Alanine, aspartate and glutamate metabolism in Haloquadratum walsbyi (strain DSM 16854 / JCM 12705 / C23)
Subsystem of Path2Models BMID000000142092, a genome-scale metabolic model of Haloquadratum walsbyi (strain DSM 16854 / JCM 12705 / C23). It holds 22 reactions and 20 genes.
The model assigns no subsystems; reactions are grouped by the KEGG pathway of their KEGG reaction, so a group may be only a fragment of its pathway. Arrows are two-way because the pipeline did not curate directions.

1. 5-phosphoribosylamine:diphosphate phospho-alpha-D-ribosyltransferase (glutamate-amidating), EC 2.4.2.14
   H2O + L-glutamine zwitterion + 5-phosphoribosyl diphosphate <-> diphosphate(3-) + 5-phosphonato-D-ribosylaminium(1-) + L-glutamate  (intracellular)
   Genes: purF
   KEGG R01072

2. hydrogen-carbonate:L-glutamine amido-ligase (ADP-forming, carbamate-phosphorylating), EC 6.3.5.5
   H2O + 2 ATP + L-glutamine zwitterion + bicarbonate <-> 2 H(+) + carbamoyl phosphate(2-) + 2 ADP + L-glutamate + phosphate  (intracellular)
   Genes: carA or HQRW_RS10600 or carB
   KEGG R00575

3. carbamoyl-phosphate:L-aspartate carbamoyltransferase, EC 2.1.3.2
   H(+) + N-carbamoyl-L-aspartate(2-) + phosphate <-> carbamoyl phosphate(2-) + L-aspartate(1-)  (intracellular)
   Genes: pyrI or pyrB
   KEGG R01397

4. IMP:L-aspartate ligase (GDP-forming), EC 6.3.4.4
   H(+) + IMP(2-) + L-aspartate(1-) + GTP <-> 2 H(+) + GDP(2-) + N(6)-(1,2-dicarboxylatoethyl)-AMP(4-) + phosphate  (intracellular)
   Genes: HQRW_RS03630
   KEGG R01135

5. N6-(1,2-dicarboxyethyl)AMP AMP-lyase (fumarate-forming), EC 4.3.2.2
   AMP + fumarate(2-) <-> N(6)-(1,2-dicarboxylatoethyl)-AMP(4-)  (intracellular)
   Genes: purB
   KEGG R01083

6. L-aspartate:L-glutamine amido-ligase (AMP-forming), EC 6.3.5.4
   H2O + ATP + L-glutamine zwitterion + L-aspartate(1-) <-> H(+) + diphosphate(3-) + AMP + L-asparagine zwitterion + L-glutamate  (intracellular)
   Genes: HQRW_RS03800 or asnB or gltB
   KEGG R00578

7. L-aspartate:ammonia ligase (AMP-forming), EC 6.3.1.1, 6.3.5.4
   H(+) + diphosphate(3-) + AMP + L-asparagine zwitterion <-> NH4(+) + ATP + L-aspartate(1-)  (intracellular)
   Genes: HQRW_RS03800 or asnB
   KEGG R00483

8. L-Aspartic acid:oxygen oxidoreductase (deaminating), EC 1.4.3.15, 1.4.3.16, 1.4.3.2
   H2O + dioxygen + L-aspartate(1-) <-> NH4(+) + hydrogen peroxide + oxaloacetate  (intracellular)
   Genes: HQRW_RS12445
   KEGG R00357

9. L-glutamate:NAD+ oxidoreductase (deaminating), EC 1.4.1.2, 1.4.1.3, 1.4.1.4
   H2O + NAD(+) + L-glutamate <-> H(+) + NADH(2-) + NH4(+) + 2-oxoglutarate  (intracellular)
   Genes: HQRW_RS04740 or HQRW_RS03490 or gltB or HQRW_RS08690
   KEGG R00243

10. L-Aspartate:2-oxoglutarate aminotransferase, EC 2.6.1.1
   oxaloacetate + L-glutamate <-> 2-oxoglutarate + L-aspartate(1-)  (intracellular)
   Genes: HQRW_RS03490 or HQRW_RS08690
   KEGG R00355

11. L-Glutamate:NADP+ oxidoreductase (transaminating), EC 1.4.1.13
   H(+) + 2-oxoglutarate + L-glutamine zwitterion + NADPH <-> NADP(+) + 2 L-glutamate  (intracellular)
   Genes: gltB or HQRW_RS03490 or HQRW_RS04740 or HQRW_RS08690 or HQRW_RS03800 or asnB
   KEGG R00114

12. L-glutamate:NAD+ oxidoreductase (transaminating), EC 1.4.1.14
   H(+) + NADH(2-) + 2-oxoglutarate + L-glutamine zwitterion <-> NAD(+) + 2 L-glutamate  (intracellular)
   Genes: gltB or HQRW_RS03490 or HQRW_RS04740 or HQRW_RS08690 or HQRW_RS03800 or asnB
   KEGG R00093

13. L-Glutamate:NADP+ oxidoreductase (deaminating), EC 1.4.1.13, 1.4.1.2, 1.4.1.3, 1.4.1.4
   H2O + NADP(+) + L-glutamate <-> H(+) + NH4(+) + 2-oxoglutarate + NADPH  (intracellular)
   Genes: HQRW_RS04740 or HQRW_RS03490 or gltB or HQRW_RS08690
   KEGG R00248

14. L-Alanine:2-oxoglutarate aminotransferase, EC 2.6.1.2
   pyruvate + L-glutamate <-> 2-oxoglutarate + L-alanine zwitterion  (intracellular)
   Genes: HQRW_RS03490 or HQRW_RS08690
   KEGG R00258

15. L-Glutamate:ammonia ligase (ADP-forming), EC 6.3.1.2
   H(+) + L-glutamine zwitterion + ADP + phosphate <-> NH4(+) + ATP + L-glutamate  (intracellular)
   Genes: glnA
   KEGG R00253

16. L-glutamine:D-fructose-6-phosphate isomerase (deaminating), EC 2.6.1.16
   L-glutamine zwitterion + beta-D-fructofuranose 6-phosphate(2-) <-> 2-ammonio-2-deoxy-D-glucopyranose 6-phosphate(1-) + L-glutamate  (intracellular)
   Genes: glmS
   KEGG R00768

17. L-Glutamine amidohydrolase, EC 1.4.1.13, 1.4.7.1, 3.5.1.2, 3.5.1.38, 4.3.3.6, 6.3.5.4, 6.3.5.5
   H2O + L-glutamine zwitterion <-> NH4(+) + L-glutamate  (intracellular)
   Genes: glnA
   KEGG R00256

18. L-Asparagine amidohydrolase, EC 3.5.1.1, 3.5.1.38, 3.5.5.4
   NH4(+) + L-aspartate(1-) <-> L-asparagine zwitterion + H2O  (intracellular)
   Genes: HQRW_RS03800 or asnB
   KEGG R00485

19. Succinate-semialdehyde:NAD+ oxidoreductase, EC 1.2.1.16, 1.2.1.24
   2 H(+) + NADH(2-) + succinate(2-) <-> 4-oxobutanoate + H2O + NAD(+)  (intracellular)
   Genes: HQRW_RS02305
   KEGG R00713

20. Succinate-semialdehyde:NADP+ oxidoreductase, EC 1.2.1.16, 1.2.1.79
   2 H(+) + succinate(2-) + NADPH <-> 4-oxobutanoate + H2O + NADP(+)  (intracellular)
   Genes: HQRW_RS02305
   KEGG R00714

21. L-Citrulline:L-aspartate ligase (AMP-forming), EC 6.3.4.5
   H(+) + diphosphate(3-) + AMP + (N(omega)-L-arginino)succinate(1-) <-> L-citrulline zwitterion + ATP + L-aspartate(1-)  (intracellular)
   Genes: HQRW_RS14080
   KEGG R01954

22. 2-(Nomega-L-arginino)succinate arginine-lyase (fumarate-forming), EC 4.3.2.1
   L-argininium(1+) + fumarate(2-) <-> (N(omega)-L-arginino)succinate(1-)  (intracellular)
   Genes: argH
   KEGG R01086